One subsystem of AGORA2 Escherichia coli 10 0821, a genome-scale metabolic model of Escherichia coli 10 0821, version 2.01: 24 reactions and 21 genes.

1. S-Adenosyl-L-methionine:zymosterol C-methyltransferase
   S-Adenosyl-L-methionine + zymosterol <=> S-Adenosyl-L-homocysteine + Fecosterol + H+  (cytosol)
   Genes: BD73_RS07495 or WP_000816232.1

2. S-Adenosyl-L-methionine: Cycloartenol Methyltransferase
   S-Adenosyl-L-methionine + Cycloartenol <=> 24-Methylenecycloartanol + S-Adenosyl-L-homocysteine + H+  (cytosol)
   Genes: WP_000816232.1 or BD73_RS07495

3. S-Adenosyl-L-methionine:cytochrome-c-L-lysine N6-methyltransferase
   Protein N6,N6-dimethyl-L-lysine + S-Adenosyl-L-methionine <=> Protein N6,N6,N6-trimethyl-L-lysine + S-Adenosyl-L-homocysteine  (cytosol)
   Genes: BD73_RS10230

4. S-Adenosyl-L-methionine:calmodulin-L-lysine N6-methyltransferase
   S-Adenosyl-L-methionine + Calmodulin L-lysine <=> S-Adenosyl-L-homocysteine + Calmodulin N6-methyl-L-lysine + H+  (cytosol)
   Genes: BD73_RS10230

5. S-adenosyl-L-methionine:16-methoxy-2,3-dihydro-3-hydroxytabersonine N-methyltransferase
   16-Methoxy-2,3-dihydro-3-hydroxytabersonine + S-Adenosyl-L-methionine <=> S-Adenosyl-L-homocysteine + Deacetoxyvindoline + H+  (cytosol)
   Genes: WP_000805473.1 or BD73_RS21860

6. S-Adenosyl-L-methionine:5,7,4-trihydroxyflavone 4-O-methyltransferase
   S-Adenosyl-L-methionine + Apigenin <=> Acacetin + S-Adenosyl-L-homocysteine + H+  (cytosol)
   Genes: WP_000098902.1 or BD73_RS13220

7. hydroxycinnamoyl-CoA:anthocyanidin 3,5-diglucoside 5-O-glucoside-6-O-hydroxycinnamoyltransferase
   Caffeoyl-CoA + Pelargonidin 3,5-di-beta-D-glucoside <=> CoA + H+ + Pelargonidin 3-glucoside 5-caffeoylglucoside  (cytosol)
   Genes: BD73_RS03445

8. hydroxycinnamoyl-CoA:anthocyanidin 3,5-diglucoside 5-O-glucoside-6-O-hydroxycinnamoyltransferase
   Caffeoyl-CoA + Delphinidin 3,5-diglucoside <=> CoA + Delphinidin 3-glucoside 5-caffoyl-glucoside + H+  (cytosol)
   Genes: BD73_RS03445

9. hydroxycinnamoyl-CoA:anthocyanidin 3,5-diglucoside 5-O-glucoside-6-O-hydroxycinnamoyltransferase
   4-coumaroyl-CoA(4-) + Pelargonidin 3,5-di-beta-D-glucoside <=> Pelargonidin 3-O-beta-D-glucoside 5-O-(6-coumaroyl-beta-D-glucoside) + CoA  (cytosol)
   Genes: BD73_RS03445

10. hydroxycinnamoyl-CoA:anthocyanidin 3,5-diglucoside 5-O-glucoside-6-O-hydroxycinnamoyltransferase
   4-coumaroyl-CoA(4-) + Delphinidin 3,5-diglucoside <=> Delphinidin 3-O-beta-D-glucoside 5-O-(6-coumaroyl-beta-D-glucoside) + CoA  (cytosol)
   Genes: BD73_RS03445

11. hydroxycinnamoyl-CoA:anthocyanidin 3,5-diglucoside 5-O-glucoside-6-O-hydroxycinnamoyltransferase
   Caffeoyl-CoA + Cyanin <=> Cyanidin 3-glucoside 5-caffeoylglucoside + CoA + H+  (cytosol)
   Genes: BD73_RS03445

12. hydroxycinnamoyl-CoA:anthocyanidin 3,5-diglucoside 5-O-glucoside-6-O-hydroxycinnamoyltransferase
   4-coumaroyl-CoA(4-) + Cyanin <=> Cyanidin 3-O-beta-D-glucoside 5-O-(6-coumaroyl-beta-D-glucoside) + CoA  (cytosol)
   Genes: BD73_RS03445

13. Kievitone-hydrate hydro-lyase
   Kievitone hydrate <=> H2O + Kievitone  (cytosol)
   Genes: BD73_RS14990

14. 4-Methylumbelliferyl-acetate acylhydrolase
   4-Methylumbelliferyl acetate + H2O <=> Acetate + H+ + Hymecromone  (cytosol)
   Genes: WP_000801803.1 or BD73_RS19955

15. Malonyl-CoA:anthranilate N-malonyltransferase
   anthranilate + Malonyl-CoA <=> CoA + N-Malonylanthranilate  (cytosol)
   Genes: WP_001186649.1 or BD73_RS21715

16. (R)-mandelate:NAD+ 2-oxidoreductase
   NAD+ + (R)-Mandelate <=> Benzoylformate + H+ + NADH  (cytosol)
   Genes: BD73_RS04925 or WP_000799956.1

17. Orsellinate carboxy-lyase
   H+ + Orsellinate <=> CO2 + Orcinol  (cytosol)
   Genes: WP_000863205.1

18. quercetin:oxygen 2,3-oxidoreductase (decyclizing)
   O2 + Quercetin <=> 2-Protocatechoylphloroglucinolcarboxylate + carbon monoxide  (cytosol)
   Genes: WP_000639806.1

19. (R)-(+)-Citronellal:NAD+ Oxidoreductase
   H2O + NAD+ + (R)-(+)-Citronellal <=> Citronellate + 2 H+ + NADH  (cytosol)
   Genes: WP_000799956.1 or BD73_RS04925

20. (S)-(-)-Citronellal:NAD+ Oxidoreductase
   H2O + NAD+ + (S)-3,7-Dimethyloct-6-enal <=> Citronellate + 2 H+ + NADH  (cytosol)
   Genes: WP_000799956.1 or BD73_RS04925

21. thiomorpholine-3-carboxylate:NADP+ 5,6-oxidoreductase
   NADP+ + Thiomorpholine 3-carboxylate <=> 3,4-Dehydrothiomorpholine-3-carboxylate + H+ + NADPH  (cytosol)
   Genes: WP_001028088.1 or BD73_RS17625

22. thiomorpholine-3-carboxylate:NAD+ 5,6-oxidoreductase
   NAD+ + Thiomorpholine 3-carboxylate <=> 3,4-Dehydrothiomorpholine-3-carboxylate + H+ + NADH  (cytosol)
   Genes: BD73_RS17625 or WP_001028088.1

23. violaxanthin-neoxanthin isomerase (epoxide-opening)
   Violaxanthin <=> Neoxanthin  (cytosol)
   Genes: BD73_RS18700 or BD73_RS22540

24. violaxanthin-neoxanthin isomerase (epoxide-opening)
   9-cis-Neoxanthin <=> 9-cis-Violaxanthin  (cytosol)
   Genes: BD73_RS22540 or BD73_RS18700

Genes: BD73_RS07495, WP_000816232.1, BD73_RS10230, BD73_RS03445, BD73_RS14990, WP_000801803.1, BD73_RS19955, WP_001186649.1, BD73_RS21715, WP_000805473.1, BD73_RS21860, BD73_RS04925, WP_000799956.1, WP_000863205.1, WP_000639806.1, WP_000098902.1, BD73_RS13220, WP_001028088.1, BD73_RS17625, BD73_RS18700, BD73_RS22540

Subsystem: Flavonoid, isoflavonoid, and polyphenol metabolism